One subsystem of Kluyvera_ascorbata_ATCC_33433 (opencobra/cobratoolbox), a genome-scale metabolic model of Kluyvera ascorbata ATCC 33433: 6 reactions and 8 genes.

1. Propanoate:CoA ligase (AMP-forming) irreversible
   2 proton + ATP + propionate -> Diphosphate + Propinol adenylate  (cytosol)
   Genes: g.241367.CDS.3448

2. Propinol adenylate:CoA ligase (AMP-forming) Propanoate metabolism EC:6.2.1.17 EC:6.2.1.1
   Coenzyme A + Propinol adenylate <-> 2 proton + AMP + Propanoyl-CoA  (cytosol)
   Genes: g.241367.CDS.3448

3. D-Glyceraldehyde:NAD+ oxidoreductase Glycerolipid metabolism EC:1.2.1.3
   Water + Nicotinamide adenine dinucleotide + D-Glyceraldehyde <-> 2 proton + Nicotinamide adenine dinucleotide - reduced + D-glycerate  (cytosol)
   Genes: g.241367.CDS.1844 or g.241367.CDS.355

4. ATP:(R)-glycerate 3-phosphotransferase Glycine, serine and threonine metabolism EC:2.7.1.31
   ATP + D-glycerate -> proton + ADP + 3-Phospho-D-glycerate  (cytosol)
   Genes: (g.241367.CDS.52 or g.241367.CDS.1308) or (g.241367.CDS.4231 or g.241367.CDS.4189)

5. Isocitrate:NADP+ oxidoreductase (decarboxylating) Citrate cycle (TCA cycle) EC:1.1.1.42
   Nicotinamide adenine dinucleotide phosphate + Isocitrate <-> proton + Nicotinamide adenine dinucleotide phosphate - reduced + oxalatosuccinate(3-)  (cytosol)
   Genes: g.241367.CDS.3915

6. Oxalosuccinate:NADP+ oxidoreductase (decarboxylating) Citrate cycle (TCA cycle) EC:1.1.1.42
   proton + oxalatosuccinate(3-) -> carbon dioxide + 2-Oxoglutarate  (cytosol)
   Genes: g.241367.CDS.3915

Genes: g.241367.CDS.3915, g.241367.CDS.3448, g.241367.CDS.52, g.241367.CDS.1308, g.241367.CDS.4231, g.241367.CDS.4189, g.241367.CDS.1844, g.241367.CDS.355

Subsystem: Unassigned